# Terpenoid backbone biosynthesis - Streptococcus pyogenes MGAS15252 (serotype M59)
KEGG pathway stg00900
Organism: Streptococcus pyogenes MGAS15252 (serotype M59) (Prokaryotes > Bacteria > Bacilli > Streptococcus)
Projected from a reference pathway through KEGG orthologs, so not all of it need apply to this organism.
Class: Metabolism > Metabolism of terpenoids and polyketides

[C10-C20 isoprenoid biosynthesis, bacteria (module M00364, complete in this genome)]
(1) Dimethylallyl diphosphate + Isopentenyl diphosphate => Geranyl diphosphate. Dimethylallyl diphosphate + Isopentenyl diphosphate <=> Diphosphate + Geranyl diphosphate (R01658, EC 2.5.1.1). Catalysed by geranylgeranyl diphosphate synthase, type II: MGAS15252_1115.
(2) Geranyl diphosphate + Isopentenyl diphosphate => trans,trans-Farnesyl diphosphate. Geranyl diphosphate + Isopentenyl diphosphate <=> Diphosphate + trans,trans-Farnesyl diphosphate (R02003, EC 2.5.1.10). Catalysed by geranylgeranyl diphosphate synthase, type II: MGAS15252_1115.
(3) trans,trans-Farnesyl diphosphate + Isopentenyl diphosphate => Geranylgeranyl diphosphate. trans,trans-Farnesyl diphosphate + Isopentenyl diphosphate <=> Diphosphate + Geranylgeranyl diphosphate (R02061, EC 2.5.1.29). Catalysed by geranylgeranyl diphosphate synthase, type II: MGAS15252_1115.

[C5 isoprenoid biosynthesis, mevalonate pathway (module M00095, partly present)]
(1) Acetyl-CoA <=> Acetoacetyl-CoA. 2 Acetyl-CoA <=> CoA + Acetoacetyl-CoA (R00238, EC 2.3.1.9). Catalysed by acetyl-CoA C-acetyltransferase: MGAS15252_0461, atoB.2 (MGAS15252_1240), atoB.1 (MGAS15252_0155).
(2) Acetoacetyl-CoA + Acetyl-CoA => (S)-3-Hydroxy-3-methylglutaryl-CoA. (S)-3-Hydroxy-3-methylglutaryl-CoA + CoA <=> Acetyl-CoA + H2O + Acetoacetyl-CoA (R01978, EC 2.3.3.10). Catalysed by hydroxymethylglutaryl-CoA synthase: mvaS2 (MGAS15252_0712).
(3) (S)-3-Hydroxy-3-methylglutaryl-CoA => (R)-Mevalonate. Reaction R02082. No gene is listed for this step.
(4) (R)-Mevalonate => (R)-5-Phosphomevalonate. ATP + (R)-Mevalonate <=> ADP + (R)-5-Phosphomevalonate (R02245, EC 2.7.1.36). Catalysed by mevalonate kinase: mvaK1 (MGAS15252_0707).
(5) (R)-5-Phosphomevalonate => (R)-5-Diphosphomevalonate. ATP + (R)-5-Phosphomevalonate <=> ADP + (R)-5-Diphosphomevalonate (R03245, EC 2.7.4.2). Catalysed by phosphomevalonate kinase: mvaK2 (MGAS15252_0709).
(6) (R)-5-Diphosphomevalonate => Isopentenyl diphosphate. ATP + (R)-5-Diphosphomevalonate <=> ADP + Orthophosphate + Isopentenyl diphosphate + CO2 (R01121, EC 4.1.1.33). Catalysed by diphosphomevalonate decarboxylase: mvaD (MGAS15252_0708).
(7) Isopentenyl diphosphate <=> Dimethylallyl diphosphate (R01123, EC 5.3.3.2). Catalysed by isopentenyl-diphosphate Delta-isomerase: MGAS15252_0710.

[Further reactions]
- (S)-3-Hydroxy-3-methylglutaryl-CoA <=> (R)-Mevalonate. (R)-Mevalonate + CoA + 2 NAD+ <=> (S)-3-Hydroxy-3-methylglutaryl-CoA + 2 NADH + 2 H+ (R02081, EC 1.1.1.88). Catalysed by hydroxymethylglutaryl-CoA reductase: mvaS1 (MGAS15252_0711).
- trans,trans-Farnesyl diphosphate => di-trans,poly-cis-Undecaprenyl diphosphate. trans,trans-Farnesyl diphosphate + 8 Isopentenyl diphosphate <=> di-trans,poly-cis-Undecaprenyl diphosphate + 8 Diphosphate (R06447, EC 2.5.1.31). Catalysed by undecaprenyl diphosphate synthase: uppS (MGAS15252_1522).

[Modules complete in this genome]
- C10-C20 isoprenoid biosynthesis, bacteria (M00364)
